A KEGG organism pathway
Organism: Sulfolobus acidocaldarius N8 (Prokaryotes > Archaea > Thermoproteota > Sulfolobus)
Genes are placed on KEGG's reference pathway by orthology. The organism may not use every step.
Only part of this genome's gene assignments is listed here.

Reactions:
- Crotonoyl-CoA => (S)-3-Hydroxybutanoyl-CoA. (S)-3-Hydroxybutanoyl-CoA <=> Crotonoyl-CoA + H2O (R03026, EC 4.2.1.17). Catalysed by enoyl-CoA hydratase: SacN8_11145.
- Acetoacetyl-CoA => Acetyl-CoA. 2 Acetyl-CoA <=> CoA + Acetoacetyl-CoA (R00238, EC 2.3.1.16, 2.3.1.9). Catalysed by acetyl-CoA C-acetyltransferase: SacN8_04675, SacN8_05455, SacN8_06640, SacN8_08400, SacN8_10770, SacN8_10875, SacN8_10880, SacN8_11155.
- Enzyme N6-(dihydrolipoyl)lysine => Enzyme N6-(lipoyl)lysine. Enzyme N6-(dihydrolipoyl)lysine + NAD+ <=> Enzyme N6-(lipoyl)lysine + NADH + H+ (R07618, EC 1.8.1.4). Catalysed by dihydrolipoyl dehydrogenase: SacN8_00645, SacN8_01660.
- 4-Trimethylammoniobutanal => 4-Trimethylammoniobutanoate. 4-Trimethylammoniobutanal + NAD+ + H2O <=> 4-Trimethylammoniobutanoate + NADH + H+ (R03283, EC 1.2.1.3). Catalysed by aldehyde dehydrogenase (NAD+): SacN8_09080.

This pathway is Lysine degradation - Sulfolobus acidocaldarius N8.
KEGG pathway sacn00310
Class: Metabolism > Amino acid metabolism
